One subsystem of ecModel_batch (SysBioChalmers/EnzymeConstrained_humanModels), a genome-scale metabolic model of Homo sapiens: 93 reactions and 38 genes.

1. (No1)
   AKG [cytosol] + valine [cytosol] + 2.2474e-07 prot_P54687 [extracellular] => 3-methyl-2-oxobutyrate [cytosol] + glutamate [cytosol]
   Genes: BCAT1

2. Formation of 2-Hydroxy-Isovalerate (arm)
   3-methyl-2-oxobutyrate + H+ + NADH => pmet_2HIVc  (cytosol)
   Genes: (LDHB and LDHA) or LDHB or LDHA or UEVLD

3. Formation of 2-Hydroxy-Isovalerate (No1)
   1.0415e-06 prot_P07195 [extracellular] + 1.0415e-06 prot_P00338 [extracellular] + pmet_2HIVc [cytosol] => NAD+ [cytosol] + 2-Hydroxy-Isovalerate [cytosol]
   Genes: LDHB and LDHA

4. Formation of 2-Hydroxy-Isovalerate (reversible) (arm)
   NAD+ + 2-Hydroxy-Isovalerate => pmet_2HIVc_REV  (cytosol)
   Genes: (LDHB and LDHA) or LDHB or LDHA or UEVLD

5. Formation of 2-Hydroxy-Isovalerate (reversible) (No1)
   4.6296e-06 prot_P07195 [extracellular] + 4.6296e-06 prot_P00338 [extracellular] + pmet_2HIVc_REV [cytosol] => 3-methyl-2-oxobutyrate [cytosol] + H+ [cytosol] + NADH [cytosol]
   Genes: LDHB and LDHA

6. Formation of 2-Hydroxy-Isovalerate (reversible) (No2)
   4.6296e-06 prot_P07195 [extracellular] + pmet_2HIVc_REV [cytosol] => 3-methyl-2-oxobutyrate [cytosol] + H+ [cytosol] + NADH [cytosol]
   Genes: LDHB

7. Formation of 2-Hydroxy-Isovalerate (reversible) (No3)
   4.6296e-06 prot_P00338 [extracellular] + pmet_2HIVc_REV [cytosol] => 3-methyl-2-oxobutyrate [cytosol] + H+ [cytosol] + NADH [cytosol]
   Genes: LDHA

8. Formation of 2-Hydroxy-Isovalerate (reversible) (No4)
   4.6296e-06 prot_Q8IX04 [extracellular] + pmet_2HIVc_REV [cytosol] => 3-methyl-2-oxobutyrate [cytosol] + H+ [cytosol] + NADH [cytosol]
   Genes: UEVLD

9. Formation of 2-Hydroxy-Isovalerate (No2)
   1.0415e-06 prot_P07195 [extracellular] + pmet_2HIVc [cytosol] => NAD+ [cytosol] + 2-Hydroxy-Isovalerate [cytosol]
   Genes: LDHB

10. Formation of 2-Hydroxy-Isovalerate (No3)
   1.0415e-06 prot_P00338 [extracellular] + pmet_2HIVc [cytosol] => NAD+ [cytosol] + 2-Hydroxy-Isovalerate [cytosol]
   Genes: LDHA

11. Formation of 2-Hydroxy-Isovalerate (No4)
   1.0415e-06 prot_Q8IX04 [extracellular] + pmet_2HIVc [cytosol] => NAD+ [cytosol] + 2-Hydroxy-Isovalerate [cytosol]
   Genes: UEVLD

12. (No1)
   AKG [cytosol] + isoleucine [cytosol] + 2.2474e-07 prot_P54687 [extracellular] => 2-oxo-3-methylvalerate [cytosol] + glutamate [cytosol]
   Genes: BCAT1

13. Formation of 2-Hydroxy-3-Methyl-Valerate (arm)
   2-oxo-3-methylvalerate + H+ + NADH => pmet_2H3MVc  (cytosol)
   Genes: (LDHB and LDHA) or LDHB or LDHA or UEVLD

14. Formation of 2-Hydroxy-3-Methyl-Valerate (No1)
   1.0415e-06 prot_P07195 [extracellular] + 1.0415e-06 prot_P00338 [extracellular] + pmet_2H3MVc [cytosol] => NAD+ [cytosol] + 2-Hydroxy-3-Methyl-Valerate [cytosol]
   Genes: LDHB and LDHA

15. Formation of 2-Hydroxy-3-Methyl-Valerate (reversible) (arm)
   NAD+ + 2-Hydroxy-3-Methyl-Valerate => pmet_2H3MVc_REV  (cytosol)
   Genes: (LDHB and LDHA) or LDHB or LDHA or UEVLD

16. Formation of 2-Hydroxy-3-Methyl-Valerate (reversible) (No1)
   4.6296e-06 prot_P07195 [extracellular] + 4.6296e-06 prot_P00338 [extracellular] + pmet_2H3MVc_REV [cytosol] => 2-oxo-3-methylvalerate [cytosol] + H+ [cytosol] + NADH [cytosol]
   Genes: LDHB and LDHA

17. Formation of 2-Hydroxy-3-Methyl-Valerate (reversible) (No2)
   4.6296e-06 prot_P07195 [extracellular] + pmet_2H3MVc_REV [cytosol] => 2-oxo-3-methylvalerate [cytosol] + H+ [cytosol] + NADH [cytosol]
   Genes: LDHB

18. Formation of 2-Hydroxy-3-Methyl-Valerate (reversible) (No3)
   4.6296e-06 prot_P00338 [extracellular] + pmet_2H3MVc_REV [cytosol] => 2-oxo-3-methylvalerate [cytosol] + H+ [cytosol] + NADH [cytosol]
   Genes: LDHA

19. Formation of 2-Hydroxy-3-Methyl-Valerate (reversible) (No4)
   4.6296e-06 prot_Q8IX04 [extracellular] + pmet_2H3MVc_REV [cytosol] => 2-oxo-3-methylvalerate [cytosol] + H+ [cytosol] + NADH [cytosol]
   Genes: UEVLD

20. Formation of 2-Hydroxy-3-Methyl-Valerate (No2)
   1.0415e-06 prot_P07195 [extracellular] + pmet_2H3MVc [cytosol] => NAD+ [cytosol] + 2-Hydroxy-3-Methyl-Valerate [cytosol]
   Genes: LDHB

21. Formation of 2-Hydroxy-3-Methyl-Valerate (No3)
   1.0415e-06 prot_P00338 [extracellular] + pmet_2H3MVc [cytosol] => NAD+ [cytosol] + 2-Hydroxy-3-Methyl-Valerate [cytosol]
   Genes: LDHA

22. Formation of 2-Hydroxy-3-Methyl-Valerate (No4)
   1.0415e-06 prot_Q8IX04 [extracellular] + pmet_2H3MVc [cytosol] => NAD+ [cytosol] + 2-Hydroxy-3-Methyl-Valerate [cytosol]
   Genes: UEVLD

23. (arm)
   2-methyl-3-oxopropanoate + H2O + NAD+ => pmet_HMR_4797  (cytosol)
   Genes: ALDH3A2 or ALDH2 or ALDH1B1 or ALDH9A1

24. (No1)
   7.9365e-05 prot_P51648 [extracellular] + pmet_HMR_4797 [cytosol] => 2 H+ [cytosol] + methylmalonate [cytosol] + NADH [cytosol]
   Genes: ALDH3A2

25. (No2)
   7.9365e-05 prot_P05091 [extracellular] + pmet_HMR_4797 [cytosol] => 2 H+ [cytosol] + methylmalonate [cytosol] + NADH [cytosol]
   Genes: ALDH2

26. (No3)
   7.9365e-05 prot_P30837 [extracellular] + pmet_HMR_4797 [cytosol] => 2 H+ [cytosol] + methylmalonate [cytosol] + NADH [cytosol]
   Genes: ALDH1B1

27. (No4)
   7.9365e-05 prot_P49189 [extracellular] + pmet_HMR_4797 [cytosol] => 2 H+ [cytosol] + methylmalonate [cytosol] + NADH [cytosol]
   Genes: ALDH9A1

28. (No1)
   AKG [cytosol] + leucine [cytosol] + 2.2474e-07 prot_P54687 [extracellular] => 4-methyl-2-oxopentanoate [cytosol] + glutamate [cytosol]
   Genes: BCAT1

29. (No1)
   2-methyl-3-oxopropanoate [cytosol] + H2O [cytosol] + O2 [cytosol] + 9.2593e-06 prot_Q06278 [extracellular] => H+ [cytosol] + H2O2 [cytosol] + methylmalonate [cytosol]
   Genes: AOX1

30. (No1)
   2-methylacetoacetyl-CoA [mitochondria] + CoA [mitochondria] + 1.8769e-05 prot_P40939 [extracellular] + 1.8769e-05 prot_P42765 [extracellular] + 1.8769e-05 prot_P55084 [extracellular] => acetyl-CoA [mitochondria] + propanoyl-CoA [mitochondria]
   Genes: HADHA and HADHB and ACAA2

31. (No1)
   ATP [mitochondria] + HCO3- [mitochondria] + propanoyl-CoA [mitochondria] + 0.00013889 prot_P05165 [extracellular] + 0.00013889 prot_P05166 [extracellular] => ADP [mitochondria] + H+ [mitochondria] + methylmalonyl-CoA [mitochondria] + Pi [mitochondria]
   Genes: PCCB and PCCA

32. (No1)
   methylmalonyl-CoA [mitochondria] + 1.1574e-06 prot_Q96PE7 [extracellular] => (R)-methylmalonyl-CoA [mitochondria]
   Genes: MCEE

33. (No1)
   (R)-methylmalonyl-CoA [mitochondria] + 7.0323e-05 prot_P22033 [extracellular] => succinyl-CoA [mitochondria]
   Genes: MMUT

34. (No1)
   propanoyl-CoA [mitochondria] + ubiquinone [mitochondria] + 1.4468e-05 prot_P11310 [extracellular] => acrylyl-CoA [mitochondria] + ubiquinol [mitochondria]
   Genes: ACADM

35. (arm)
   AMP + H+ + propanoyl-CoA => pmet_HMR_3796  (mitochondria)
   Genes: ACSS2 or ACSS1

36. (No1)
   2.9551e-08 prot_Q9NR19 [extracellular] + pmet_HMR_3796 [mitochondria] => CoA [mitochondria] + propinol adenylate [mitochondria]
   Genes: ACSS2

37. (reversible) (arm)
   CoA + propinol adenylate => pmet_HMR_3796_REV  (mitochondria)
   Genes: ACSS2 or ACSS1

38. (reversible) (No1)
   1.917e-06 prot_Q9NR19 [extracellular] + pmet_HMR_3796_REV [mitochondria] => AMP [mitochondria] + H+ [mitochondria] + propanoyl-CoA [mitochondria]
   Genes: ACSS2

39. (reversible) (No2)
   1.917e-06 prot_Q9NUB1 [extracellular] + pmet_HMR_3796_REV [mitochondria] => AMP [mitochondria] + H+ [mitochondria] + propanoyl-CoA [mitochondria]
   Genes: ACSS1

40. (No2)
   2.9551e-08 prot_Q9NUB1 [extracellular] + pmet_HMR_3796 [mitochondria] => CoA [mitochondria] + propinol adenylate [mitochondria]
   Genes: ACSS1

41. (No1)
   AKG [mitochondria] + valine [mitochondria] + 2.2474e-07 prot_O15382 [extracellular] => 3-methyl-2-oxobutyrate [mitochondria] + glutamate [mitochondria]
   Genes: BCAT2

42. (No1)
   3-methyl-2-oxobutyrate [mitochondria] + CoA [mitochondria] + NAD+ [mitochondria] + 2.9551e-05 prot_P12694 [extracellular] + 2.9551e-05 prot_P21953 [extracellular] + 2.9551e-05 prot_Q6ZNR0 [extracellular] => CO2 [mitochondria] + isobutyryl-CoA [mitochondria] + NADH [mitochondria]
   Genes: BCKDHB and TMEM91 and BCKDHA

43. (arm)
   isobutyryl-CoA + ubiquinone => pmet_HMR_3751  (mitochondria)
   Genes: ACADS or ACADSB

44. (No1)
   6.825e-06 prot_P16219 [extracellular] + pmet_HMR_3751 [mitochondria] => methacrylyl-CoA [mitochondria] + ubiquinol [mitochondria]
   Genes: ACADS

45. (No1)
   H2O [mitochondria] + methacrylyl-CoA [mitochondria] + 4.9017e-08 prot_P30084 [extracellular] + 4.9017e-08 prot_P40939 [extracellular] + 4.9017e-08 prot_Q08426 [extracellular] => 3-hydroxyisobutyryl-CoA [mitochondria]
   Genes: HADHA and EHHADH and ECHS1

46. (No1)
   3-hydroxyisobutyryl-CoA [mitochondria] + H2O [mitochondria] + 3.1211e-06 prot_Q6NVY1 [extracellular] => 3-hydroxyisobutyrate [mitochondria] + CoA [mitochondria] + H+ [mitochondria]
   Genes: HIBCH

47. (arm)
   3-hydroxyisobutyrate + NAD+ => pmet_HMR_3757  (mitochondria)
   Genes: HSD17B10 or HIBADH or HADH

48. (No1)
   1.5288e-07 prot_Q99714 [extracellular] + pmet_HMR_3757 [mitochondria] => 2-methyl-3-oxopropanoate [mitochondria] + H+ [mitochondria] + NADH [mitochondria]
   Genes: HSD17B10

49. (No1)
   2-methyl-3-oxopropanoate [mitochondria] + CoA [mitochondria] + NAD+ [mitochondria] + 2.2046e-05 prot_Q02252 [extracellular] => (R)-methylmalonyl-CoA [mitochondria] + H+ [mitochondria] + NADH [mitochondria]
   Genes: ALDH6A1

50. (No1)
   2-methyl-3-oxopropanoate [mitochondria] + CoA [mitochondria] + NAD+ [mitochondria] + 2.2046e-05 prot_Q02252 [extracellular] => CO2 [mitochondria] + NADH [mitochondria] + propanoyl-CoA [mitochondria]
   Genes: ALDH6A1

51. (No1)
   2-methyl-3-oxopropanoate [mitochondria] + glutamate [mitochondria] + 9.5238e-06 prot_P80404 [extracellular] => AKG [mitochondria] + L-3-amino-isobutanoate [mitochondria]
   Genes: ABAT

52. (No1)
   AKG [mitochondria] + isoleucine [mitochondria] + 2.2474e-07 prot_O15382 [extracellular] => 2-oxo-3-methylvalerate [mitochondria] + glutamate [mitochondria]
   Genes: BCAT2

53. (No1)
   2-oxo-3-methylvalerate [mitochondria] + H+ [mitochondria] + lipoamide [mitochondria] + 2.9551e-05 prot_P12694 [extracellular] + 2.9551e-05 prot_P21953 [extracellular] + 2.9551e-05 prot_Q6ZNR0 [extracellular] => CO2 [mitochondria] + S-(2-methylbutanoyl)-dihydrolipoamide [mitochondria]
   Genes: BCKDHB and TMEM91 and BCKDHA

54. (No1)
   CoA [mitochondria] + S-(2-methylbutanoyl)-dihydrolipoamide [mitochondria] + 6.2749e-06 prot_P11182 [extracellular] => 2-methylbutyryl-CoA [mitochondria] + dihydrolipoamide [mitochondria]
   Genes: DBT

55. (arm)
   2-methylbutyryl-CoA + ubiquinone => pmet_HMR_3783  (mitochondria)
   Genes: ACADS or ACADSB

56. (No1)
   6.825e-06 prot_P16219 [extracellular] + pmet_HMR_3783 [mitochondria] => tiglyl-CoA [mitochondria] + ubiquinol [mitochondria]
   Genes: ACADS

57. (No1)
   H2O [mitochondria] + tiglyl-CoA [mitochondria] + 4.9017e-08 prot_P30084 [extracellular] + 4.9017e-08 prot_P40939 [extracellular] + 4.9017e-08 prot_Q08426 [extracellular] => (S)-3-hydroxy-2-methylbutyryl-CoA [mitochondria]
   Genes: HADHA and EHHADH and ECHS1

58. (arm)
   (S)-3-hydroxy-2-methylbutyryl-CoA + NAD+ => pmet_HMR_3823  (mitochondria)
   Genes: HSD17B10 or HADH

59. (No1)
   1.5288e-07 prot_Q99714 [extracellular] + pmet_HMR_3823 [mitochondria] => 2-methylacetoacetyl-CoA [mitochondria] + H+ [mitochondria] + NADH [mitochondria]
   Genes: HSD17B10

60. (reversible) (arm)
   2-methylacetoacetyl-CoA + H+ + NADH => pmet_HMR_3823_REV  (mitochondria)
   Genes: HSD17B10 or HADH

61. (reversible) (No1)
   5.4466e-07 prot_Q99714 [extracellular] + pmet_HMR_3823_REV [mitochondria] => (S)-3-hydroxy-2-methylbutyryl-CoA [mitochondria] + NAD+ [mitochondria]
   Genes: HSD17B10

62. (reversible) (No2)
   5.4466e-07 prot_Q16836 [extracellular] + pmet_HMR_3823_REV [mitochondria] => (S)-3-hydroxy-2-methylbutyryl-CoA [mitochondria] + NAD+ [mitochondria]
   Genes: HADH

63. (No2)
   1.5288e-07 prot_Q16836 [extracellular] + pmet_HMR_3823 [mitochondria] => 2-methylacetoacetyl-CoA [mitochondria] + H+ [mitochondria] + NADH [mitochondria]
   Genes: HADH

64. (reversible) (arm)
   tiglyl-CoA + ubiquinol => pmet_HMR_3783_REV  (mitochondria)
   Genes: ACADS or ACADSB

65. (reversible) (No1)
   6.825e-06 prot_P16219 [extracellular] + pmet_HMR_3783_REV [mitochondria] => 2-methylbutyryl-CoA [mitochondria] + ubiquinone [mitochondria]
   Genes: ACADS

66. (reversible) (No2)
   6.825e-06 prot_P45954 [extracellular] + pmet_HMR_3783_REV [mitochondria] => 2-methylbutyryl-CoA [mitochondria] + ubiquinone [mitochondria]
   Genes: ACADSB

67. (No2)
   6.825e-06 prot_P45954 [extracellular] + pmet_HMR_3783 [mitochondria] => tiglyl-CoA [mitochondria] + ubiquinol [mitochondria]
   Genes: ACADSB

68. (reversible) (No1)
   dihydrolipoamide [mitochondria] + isobutyryl-CoA [mitochondria] + 6.2749e-06 prot_P11182 [extracellular] => CoA [mitochondria] + S-(2-methylpropanoyl)-dihydrolipoamide [mitochondria]
   Genes: DBT

69. (No1)
   CoA [mitochondria] + S-(2-methylpropanoyl)-dihydrolipoamide [mitochondria] + 6.2749e-06 prot_P11182 [extracellular] => dihydrolipoamide [mitochondria] + isobutyryl-CoA [mitochondria]
   Genes: DBT

70. (No1)
   2-oxo-3-methylvalerate [mitochondria] + CoA [mitochondria] + NAD+ [mitochondria] + 2.9551e-05 prot_P12694 [extracellular] + 2.9551e-05 prot_P21953 [extracellular] + 2.9551e-05 prot_Q6ZNR0 [extracellular] => 2-methylbutyryl-CoA [mitochondria] + CO2 [mitochondria] + NADH [mitochondria]
   Genes: BCKDHB and TMEM91 and BCKDHA

71. (No1)
   2-methyl-3-oxopropanoate [mitochondria] + glutamate [mitochondria] + 9.5238e-06 prot_P80404 [extracellular] => AKG [mitochondria] + D-3-amino-isobutanoate [mitochondria]
   Genes: ABAT

72. (No1)
   AKG [mitochondria] + leucine [mitochondria] + 2.2474e-07 prot_O15382 [extracellular] => 4-methyl-2-oxopentanoate [mitochondria] + glutamate [mitochondria]
   Genes: BCAT2

73. (No1)
   4-methyl-2-oxopentanoate [mitochondria] + H+ [mitochondria] + lipoamide [mitochondria] + 2.9551e-05 prot_P12694 [extracellular] + 2.9551e-05 prot_P21953 [extracellular] + 2.9551e-05 prot_Q6ZNR0 [extracellular] => CO2 [mitochondria] + S-(3-methylbutanoyl)-dihydrolipoamide [mitochondria]
   Genes: BCKDHB and TMEM91 and BCKDHA

74. (No1)
   CoA [mitochondria] + S-(3-methylbutanoyl)-dihydrolipoamide [mitochondria] + 6.2749e-06 prot_P11182 [extracellular] => dihydrolipoamide [mitochondria] + isovaleryl-CoA [mitochondria]
   Genes: DBT

75. (reversible) (No1)
   isovaleryl-CoA [mitochondria] + ubiquinone [mitochondria] + 2.7778e-05 prot_P26440 [extracellular] => 3-methylcrotonyl-CoA [mitochondria] + ubiquinol [mitochondria]
   Genes: IVD

76. (No1)
   3-methylcrotonyl-CoA [mitochondria] + ubiquinol [mitochondria] + 2.7778e-05 prot_P26440 [extracellular] => isovaleryl-CoA [mitochondria] + ubiquinone [mitochondria]
   Genes: IVD

77. (No1)
   3-methylcrotonyl-CoA [mitochondria] + ATP [mitochondria] + HCO3- [mitochondria] + 6.9444e-05 prot_Q96RQ3 [extracellular] + 6.9444e-05 prot_Q9HCC0 [extracellular] => 3-methylglutaconyl-CoA [mitochondria] + ADP [mitochondria] + H+ [mitochondria] + Pi [mitochondria]
   Genes: MCCC1 and MCCC2

78. (No1)
   3-methylglutaconyl-CoA [mitochondria] + H2O [mitochondria] + 2.0129e-06 prot_Q13825 [extracellular] => HMG-CoA [mitochondria]
   Genes: AUH

79. (reversible) (No1)
   HMG-CoA [mitochondria] + 4.085e-05 prot_Q13825 [extracellular] => 3-methylglutaconyl-CoA [mitochondria] + H2O [mitochondria]
   Genes: AUH

80. (No1)
   4-methyl-2-oxopentanoate [mitochondria] + CoA [mitochondria] + NAD+ [mitochondria] + 2.9551e-05 prot_P12694 [extracellular] + 2.9551e-05 prot_P21953 [extracellular] + 2.9551e-05 prot_Q6ZNR0 [extracellular] => CO2 [mitochondria] + isovaleryl-CoA [mitochondria] + NADH [mitochondria]
   Genes: BCKDHB and TMEM91 and BCKDHA

81. (reversible) (No1)
   AKG [mitochondria] + L-3-amino-isobutanoate [mitochondria] + 9.5238e-06 prot_P80404 [extracellular] => 2-methyl-3-oxopropanoate [mitochondria] + glutamate [mitochondria]
   Genes: ABAT

82. (arm)
   2-methyl-3-oxopropanoate + H2O + NAD+ => pmet_HMR_3759  (mitochondria)
   Genes: ALDH3A2 or ALDH2 or ALDH1B1 or AOX1 or ALDH9A1

83. (No1)
   7.9365e-05 prot_P51648 [extracellular] + pmet_HMR_3759 [mitochondria] => 2 H+ [mitochondria] + methylmalonate [mitochondria] + NADH [mitochondria]
   Genes: ALDH3A2

84. (No1)
   CoA [mitochondria] + H+ [mitochondria] + methylmalonate [mitochondria] + 2.2046e-05 prot_Q02252 [extracellular] => (R)-methylmalonyl-CoA [mitochondria] + H2O [mitochondria]
   Genes: ALDH6A1

85. (No2)
   7.9365e-05 prot_P05091 [extracellular] + pmet_HMR_3759 [mitochondria] => 2 H+ [mitochondria] + methylmalonate [mitochondria] + NADH [mitochondria]
   Genes: ALDH2

86. (No3)
   7.9365e-05 prot_P30837 [extracellular] + pmet_HMR_3759 [mitochondria] => 2 H+ [mitochondria] + methylmalonate [mitochondria] + NADH [mitochondria]
   Genes: ALDH1B1

87. (No4)
   pmet_HMR_3759 [mitochondria] + 9.2593e-06 prot_Q06278 [extracellular] => 2 H+ [mitochondria] + methylmalonate [mitochondria] + NADH [mitochondria]
   Genes: AOX1

88. (No5)
   7.9365e-05 prot_P49189 [extracellular] + pmet_HMR_3759 [mitochondria] => 2 H+ [mitochondria] + methylmalonate [mitochondria] + NADH [mitochondria]
   Genes: ALDH9A1

89. (reversible) (No1)
   AKG [mitochondria] + D-3-amino-isobutanoate [mitochondria] + 9.5238e-06 prot_P80404 [extracellular] => 2-methyl-3-oxopropanoate [mitochondria] + glutamate [mitochondria]
   Genes: ABAT

90. (No2)
   pmet_HMR_3757 [mitochondria] + 1.8396e-05 prot_P31937 [extracellular] => 2-methyl-3-oxopropanoate [mitochondria] + H+ [mitochondria] + NADH [mitochondria]
   Genes: HIBADH

91. (No3)
   1.5288e-07 prot_Q16836 [extracellular] + pmet_HMR_3757 [mitochondria] => 2-methyl-3-oxopropanoate [mitochondria] + H+ [mitochondria] + NADH [mitochondria]
   Genes: HADH

92. (No2)
   6.825e-06 prot_P45954 [extracellular] + pmet_HMR_3751 [mitochondria] => methacrylyl-CoA [mitochondria] + ubiquinol [mitochondria]
   Genes: ACADSB

93. (No1)
   3-methyl-2-oxobutyrate [mitochondria] + H+ [mitochondria] + lipoamide [mitochondria] + 2.9551e-05 prot_P12694 [extracellular] + 2.9551e-05 prot_P21953 [extracellular] + 2.9551e-05 prot_Q6ZNR0 [extracellular] => CO2 [mitochondria] + S-(2-methylpropanoyl)-dihydrolipoamide [mitochondria]
   Genes: BCKDHB and TMEM91 and BCKDHA

Subsystem: Valine, leucine, and isoleucine metabolism